Citric acid cycle in Streptococcus dysgalactiae subsp equisimilis GGS 124
Subsystem of AGORA2 Streptococcus dysgalactiae subsp equisimilis GGS 124, a genome-scale metabolic model of Streptococcus dysgalactiae subsp equisimilis GGS 124, version 2.01. It holds 3 reactions and 5 genes.

- Citrate => Acetate + Oxaloacetate in the cytosol. Citrate Lyase (EC 4.1.3.6), encoded by SDEG_RS04860 or SDEG_RS04855 or SDEG_RS04865. Rhea 10763; KEGG R00362; MetaNetX MNXR96731.
- ITP(3-) + Oxaloacetate => CO2 + IDP(3-) + Phosphoenolpyruvate in the cytosol. ITP oxaloacetate carboxy lyase adding ITP phosphoenolpyruvate forming, irreversible, encoded by coaC [WP_003057552.1] or SDEG_RS05125.
- Fumarate + Ubiquinol-8 => Ubiquinone-8 + Succinate in the cytosol. fumarate reductase (EC 1.3.99.1), no gene assigned.